One subsystem of 1796616.0 (lanl/friendlyNets), a genome-scale metabolic model of Blautia pseudococcoides: 8 reactions and 6 genes.
The model file names no subsystems; reactions are grouped by the subsystem or pathway that their identifiers have in BiGG, VMH, KEGG or MetaCyc, so a group may be only a fragment of its pathway.

- Toxopyrimidine + ATP => 4-Amino-5-phosphomethyl-2-methylpyrimidine + ADP + H+ in the cytosol. ATP:4-amino-5-hydroxymethyl-2-methylpyrimidine 5-phosphotransferase (EC 2.7.1.49), encoded by QQQ93471.1.
- ATP + H+ + 4-Amino-5-phosphomethyl-2-methylpyrimidine => ADP + 4-Amino-2-methyl-5-diphosphomethylpyrimidine in the cytosol. ATP:4-amino-2-methyl-5-phosphomethylpyrimidine phosphotransferase (EC 2.7.4.7), encoded by QQQ93471.1.
- 4-Methyl-5--2-phosphoethyl-thiazole + 4-Amino-2-methyl-5-diphosphomethylpyrimidine => Thiamine phosphate + PPi in the cytosol. 2-methyl-4-amino-5-hydroxymethylpyrimidine-diphosphate:4-methyl-5-(2-phosphoethyl)-thiazole 2-methyl-4-aminopyridine-5-methenyltransferase (EC 2.5.1.3), encoded by QQQ93473.1.
- 2 H+ + 4-Amino-2-methyl-5-diphosphomethylpyrimidine + 2-(2-Carboxy-4-methylthiazol-5-yl)ethyl phosphate => CO2 + PPi + Thiamine phosphate in the cytosol. thiamine-phosphate diphosphorylase (EC 2.5.1.3), encoded by QQQ93473.1.
- S-Adenosyl-L-methionine + AIR <=> CO + Formate + L-Methionine + H+ + 4-Amino-5-phosphomethyl-2-methylpyrimidine + 5'-Deoxyadenosine in the cytosol. thiC (gene name) (EC 4.1.99.17), encoded by QQQ91324.1.
- Thiamin + ATP => TPP + AMP + H+ in the cytosol. ATP:thiamine diphosphotransferase (EC 2.7.6.2), encoded by QQQ92304.1.
- Pyruvate + H+ + Glyceraldehyde3-phosphate => CO2 + 1-deoxy-D-xylulose5-phosphate in the cytosol. 1-Deoxy-D-xylulose-5-phosphate pyruvate-lyase (carboxylating) (EC 2.2.1.7), encoded by QQQ92510.1.
- (2R,5Z)-4-methyl-5-[2-(phosphonatooxy)ethylidene]-2,5-dihydro-1,3-thiazole-2-carboxylate => 2-(2-Carboxy-4-methylthiazol-5-yl)ethyl phosphate in the cytosol. 2-(2-carboxy-4-methylthiazol-5-yl)ethyl phosphate isomerase (EC 5.3.99.10), encoded by QQQ91319.1.

Subsystem: Thiamine metabolism